2'-deoxy-alpha-D-ribose 1-phosphate degradation in an organism or community that the file does not name
Subsystem of F_prausnitzii_A2165 (cumbof/muODE), a genome-scale metabolic model of an organism or community that the file does not name. It holds 4 reactions and 3 genes.

1. D-Ribose 1,5-phosphomutase, EC 5.4.2.7
   Ribose 1-phosphate <=> ribose-5-phosphate  (cytosol)
   Genes: CP022479_1_2535 or CP022479_1_766

2. 2-Deoxy-D-ribose 1-phosphate 1,5-phosphomutase, EC 5.4.2.7
   deoxyribose-1-phosphate <=> deoxyribose-5-phosphate  (cytosol)
   Genes: CP022479_1_2535

3. 2-deoxy-D-ribose-5-phosphate acetaldehyde-lyase (D-glyceraldehyde-3-phosphate-forming), EC 4.1.2.4
   deoxyribose-5-phosphate <=> Acetaldehyde + Glyceraldehyde3-phosphate  (cytosol)
   Genes: CP022479_1_1188

4. D-Ribose 1,5-phosphomutase, EC 5.4.2.7
   Ribose 1-phosphate <=> alpha-D-Ribose 5-phosphate  (cytosol)
   Genes: CP022479_1_2535 or CP022479_1_766

Genes: CP022479_1_2535, CP022479_1_766, CP022479_1_1188